One subsystem of AGORA2 Streptococcus agalactiae CCUG 38383, a genome-scale metabolic model of Streptococcus agalactiae CCUG 38383, version 2.01: 3 reactions.

1. dihydrodipicolinate synthase, EC 4.3.3.7
   L-Aspartate 4-semialdehyde + Pyruvate -> 2,3-Dihydrodipicolinate + 2 Water + proton  (cytosol)

2. dihydrodipicolinate reductase (NADPH), EC 1.3.1.26
   2,3-Dihydrodipicolinate + proton + Nicotinamide adenine dinucleotide phosphate - reduced -> Nicotinamide adenine dinucleotide phosphate + 2,3,4,5-Tetrahydrodipicolinate  (cytosol)

3. 2,3,4,5-Tetrahydrodipicolinate conversion to L-2-Amino-6-oxopimelate (spontaneous)
   Water + proton + 2,3,4,5-Tetrahydrodipicolinate -> L-2-Amino-6-oxopimelate  (cytosol)

Subsystem: Lysine metabolism